Pathway: Taurine and hypotaurine metabolism - Salmonella enterica subsp. enterica serovar Heidelberg CFSAN002069
KEGG pathway senh00430
Organism: Salmonella enterica subsp. enterica serovar Heidelberg CFSAN002069 (Prokaryotes > Bacteria > Enterobacteria > Salmonella)
Genes are placed on KEGG's reference pathway by orthology. The organism may not use every step.
Only part of this genome's gene assignments is listed here.
Class: Metabolism > Metabolism of other amino acids

## Phosphate acetyltransferase-acetate kinase pathway, acetyl-CoA => acetate (module M00579, complete in this genome)
1. Acetyl-CoA <=> Acetyl phosphate. Acetyl-CoA + Orthophosphate <=> CoA + Acetyl phosphate (R00230, EC 2.3.1.8). Catalysed by phosphate acetyltransferase: CFSAN002069_20165.
2. Acetyl phosphate <=> Acetate. ATP + Acetate <=> ADP + Acetyl phosphate (R00315, EC 2.7.2.1). Catalysed by acetate kinase: CFSAN002069_20170.

## Further reactions
* Taurine => 5-L-Glutamyl-taurine. (5-L-Glutamyl)-peptide + Taurine <=> Peptide + 5-L-Glutamyl-taurine (R01687, EC 2.3.2.2). Catalysed by gamma-glutamyltranspeptidase / glutathione hydrolase: ggt (CFSAN002069_14425).

## Modules complete in this genome
* Phosphate acetyltransferase-acetate kinase pathway, acetyl-CoA => acetate (M00579)
